# Peptidoglycan biosynthesis - Salinibacterium sp. UTAS2018
KEGG pathway sala00550
Organism: Salinibacterium sp. UTAS2018 (Prokaryotes > Bacteria > Actinomycetota > Salinibacterium)
The steps and any description are KEGG's general ones. This genome's genes are matched to them by orthology.
Only part of this genome's gene assignments is listed here.
Class: Metabolism > Glycan biosynthesis and metabolism

## Reactions
UDP-N-acetyl-alpha-D-glucosamine => UDP-N-acetyl-3-(1-carboxyvinyl)-D-glucosamine. Phosphoenolpyruvate + UDP-N-acetyl-alpha-D-glucosamine <=> UDP-N-acetyl-3-(1-carboxyvinyl)-D-glucosamine + Orthophosphate (R00660, EC 2.5.1.7). Catalysed by UDP-N-acetylglucosamine 1-carboxyvinyltransferase: murA (ESZ53_05130).
UDP-N-acetyl-3-(1-carboxyvinyl)-D-glucosamine => UDP-N-acetylmuramate. UDP-N-acetylmuramate + NAD+ <=> UDP-N-acetyl-3-(1-carboxyvinyl)-D-glucosamine + NADH + H+ (R03191, EC 1.3.1.98). Catalysed by UDP-N-acetylmuramate dehydrogenase: ESZ53_12000.
UDP-N-acetylmuramate => UDP-N-acetylmuramoyl-L-alanine. ATP + UDP-N-acetylmuramate + L-Alanine <=> ADP + Orthophosphate + UDP-N-acetylmuramoyl-L-alanine (R03193, EC 6.3.2.8). Catalysed by UDP-N-acetylmuramate--alanine ligase: murC (ESZ53_02040).
UDP-N-acetylmuramoyl-L-alanine => UDP-N-acetylmuramoyl-L-alanyl-D-glutamate. ATP + UDP-N-acetylmuramoyl-L-alanine + D-Glutamate <=> ADP + Orthophosphate + UDP-N-acetylmuramoyl-L-alanyl-D-glutamate (R02783, EC 6.3.2.9). Catalysed by UDP-N-acetylmuramoylalanine--D-glutamate ligase: ESZ53_02025.
UDP-N-acetylmuramoyl-L-alanyl-gamma-D-glutamyl-L-lysine + D-Alanyl-D-alanine => UDPMurNAc(oyl-L-Ala-D-gamma-Glu-L-Lys-D-Ala-D-Ala). ATP + UDP-N-acetylmuramoyl-L-alanyl-gamma-D-glutamyl-L-lysine + D-Alanyl-D-alanine <=> ADP + Orthophosphate + UDPMurNAc(oyl-L-Ala-D-gamma-Glu-L-Lys-D-Ala-D-Ala) (R04573, EC 6.3.2.10). Catalysed by UDP-N-acetylmuramoyl-tripeptide--D-alanyl-D-alanine ligase: ESZ53_02015.
UDPMurNAc(oyl-L-Ala-D-gamma-Glu-L-Lys-D-Ala-D-Ala) + di-trans,poly-cis-Undecaprenyl phosphate => MurAc(oyl-L-Ala-D-gamma-Glu-L-Lys-D-Ala-D-Ala)-diphospho-undecaprenol. UDPMurNAc(oyl-L-Ala-D-gamma-Glu-L-Lys-D-Ala-D-Ala) + di-trans,poly-cis-Undecaprenyl phosphate <=> UMP + MurAc(oyl-L-Ala-D-gamma-Glu-L-Lys-D-Ala-D-Ala)-diphospho-undecaprenol (R05629, EC 2.7.8.13). Catalysed by phospho-N-acetylmuramoyl-pentapeptide-transferase: ESZ53_02020.
MurAc(oyl-L-Ala-D-gamma-Glu-L-Lys-D-Ala-D-Ala)-diphospho-undecaprenol => Undecaprenyl-diphospho-N-acetylmuramoyl-(N-acetylglucosamine)-L-alanyl-gamma-D-glutamyl-L-lysyl-D-alanyl-D-alanine. MurAc(oyl-L-Ala-D-gamma-Glu-L-Lys-D-Ala-D-Ala)-diphospho-undecaprenol + UDP-N-acetyl-alpha-D-glucosamine <=> Undecaprenyl-diphospho-N-acetylmuramoyl-(N-acetylglucosamine)-L-alanyl-gamma-D-glutamyl-L-lysyl-D-alanyl-D-alanine + UDP (R05662, EC 2.4.1.227). Catalysed by UDP-N-acetylglucosamine--N-acetylmuramyl-(pentapeptide) pyrophosphoryl-undecaprenol N-acetylglucosamine transferase: ESZ53_02035.
UDP-N-acetylmuramoyl-L-alanyl-D-glutamate => UDP-N-acetylmuramoyl-L-alanyl-gamma-D-glutamyl-meso-2,6-diaminopimelate. ATP + UDP-N-acetylmuramoyl-L-alanyl-D-glutamate + meso-2,6-Diaminoheptanedioate <=> ADP + Orthophosphate + UDP-N-acetylmuramoyl-L-alanyl-gamma-D-glutamyl-meso-2,6-diaminopimelate (R02788, EC 6.3.2.13). Catalysed by UDP-N-acetylmuramoyl-L-alanyl-D-glutamate--2,6-diaminopimelate ligase: ESZ53_12305.
UDP-N-acetylmuramoyl-L-alanyl-gamma-D-glutamyl-meso-2,6-diaminopimelate + D-Alanyl-D-alanine => UDP-N-acetylmuramoyl-L-alanyl-D-glutamyl-6-carboxy-L-lysyl-D-alanyl-D-alanine. ATP + UDP-N-acetylmuramoyl-L-alanyl-gamma-D-glutamyl-meso-2,6-diaminopimelate + D-Alanyl-D-alanine <=> ADP + Orthophosphate + UDP-N-acetylmuramoyl-L-alanyl-D-glutamyl-6-carboxy-L-lysyl-D-alanyl-D-alanine (R04617, EC 6.3.2.10). Catalysed by UDP-N-acetylmuramoyl-tripeptide--D-alanyl-D-alanine ligase: ESZ53_02015.
UDP-N-acetylmuramoyl-L-alanyl-D-glutamyl-6-carboxy-L-lysyl-D-alanyl-D-alanine + di-trans,poly-cis-Undecaprenyl phosphate => Undecaprenyl-diphospho-N-acetylmuramoyl-L-alanyl-D-glutamyl-meso-2,6-diaminopimeloyl-D-alanyl-D-alanine. UDP-N-acetylmuramoyl-L-alanyl-D-glutamyl-6-carboxy-L-lysyl-D-alanyl-D-alanine + di-trans,poly-cis-Undecaprenyl phosphate <=> UMP + Undecaprenyl-diphospho-N-acetylmuramoyl-L-alanyl-D-glutamyl-meso-2,6-diaminopimeloyl-D-alanyl-D-alanine (R05630, EC 2.7.8.13). Catalysed by phospho-N-acetylmuramoyl-pentapeptide-transferase: ESZ53_02020.
Undecaprenyl-diphospho-N-acetylmuramoyl-L-alanyl-D-glutamyl-meso-2,6-diaminopimeloyl-D-alanyl-D-alanine => Undecaprenyl-diphospho-N-acetylmuramoyl-(N-acetylglucosamine)-L-alanyl-D-glutamyl-meso-2,6-diaminopimeloyl-D-alanyl-D-alanine. Undecaprenyl-diphospho-N-acetylmuramoyl-L-alanyl-D-glutamyl-meso-2,6-diaminopimeloyl-D-alanyl-D-alanine + UDP-N-acetyl-alpha-D-glucosamine <=> Undecaprenyl-diphospho-N-acetylmuramoyl-(N-acetylglucosamine)-L-alanyl-D-glutamyl-meso-2,6-diaminopimeloyl-D-alanyl-D-alanine + UDP (R05032, EC 2.4.1.227). Catalysed by UDP-N-acetylglucosamine--N-acetylmuramyl-(pentapeptide) pyrophosphoryl-undecaprenol N-acetylglucosamine transferase: ESZ53_02035.
UDP-N-acetyl-3-(1-carboxyvinyl)-D-glucosamine => UDP-N-acetylmuramate. UDP-N-acetylmuramate + NADP+ <=> UDP-N-acetyl-3-(1-carboxyvinyl)-D-glucosamine + NADPH + H+ (R03192, EC 1.3.1.98). Catalysed by UDP-N-acetylmuramate dehydrogenase: ESZ53_12000.
D-Alanine <=> D-Alanyl-D-alanine. ATP + 2 D-Alanine <=> ADP + Orthophosphate + D-Alanyl-D-alanine (R01150, EC 6.3.2.4). Catalysed by D-alanine-D-alanine ligase: ESZ53_05115, ESZ53_09560.
trans,trans-Farnesyl diphosphate => di-trans,poly-cis-Undecaprenyl diphosphate. trans,trans-Farnesyl diphosphate + 8 Isopentenyl diphosphate <=> di-trans,poly-cis-Undecaprenyl diphosphate + 8 Diphosphate (R06447, EC 2.5.1.31). Catalysed by undecaprenyl diphosphate synthase: ESZ53_03680.
di-trans,poly-cis-Undecaprenyl diphosphate => di-trans,poly-cis-Undecaprenyl phosphate. di-trans,poly-cis-Undecaprenyl diphosphate + H2O <=> di-trans,poly-cis-Undecaprenyl phosphate + Orthophosphate (R05627, EC 3.6.1.27). Catalysed by undecaprenyl-diphosphatase: ESZ53_02400.

## Other genes on the map
ESZ53_02010: penicillin-binding protein 2 [K03587; EC 3.4.16.4]
ESZ53_09695: penicillin-binding protein 2 [K05364]
ESZ53_02560: D-alanyl-D-alanine carboxypeptidase [K07258; EC 3.4.16.4]
ESZ53_12410: D-alanyl-D-alanine carboxypeptidase [K07259; EC 3.4.16.4, 3.4.21.-]
ESZ53_10830: D-alanyl-D-alanine carboxypeptidase family protein [K07260; EC 3.4.17.14]
